AGORA2 Bacillus atrophaeus Detrick 2: Sphingolipid metabolism
Organism: Bacillus atrophaeus Detrick 2
6 reactions and 5 genes.

reaction | equation | compartment | EC | gene rule | PMID
N-Acetyl-D-galactosaminyl-(N-acetylneuraminyl)-D-galactosyl-D-glucosylceramide Hydrolase | N-Acetyl-D-galactosaminyl-1,4-beta-N-acetylneuraminyl-2,3-alpha-D- galactosyl-1,4-beta-D-glucosylceramide + H2O <-> N-acetylneuraminate + GA2 | cytosol | - | BATRDET2_RS16330 | -
(N-Acetylneuraminyl)-D-galactosyl-D-glucosylceramide hydrolase | beta-D-Galactosyl-1,4-beta-D-glucosylceramide + N-acetylneuraminate <-> alpha-N-acetylneuraminosyl-(2->3)-beta-D-galactosyl-(1->4)-beta-D-glucosylceramide(1-) + H2O | cytosol | - | BATRDET2_RS16330 | -
beta-D-Galactosyl-1,4-beta-D-glucosylceramide galactohydrolase | beta-D-Galactosyl-1,4-beta-D-glucosylceramide + H2O <-> D-Galactose + D-glucosyl-N-acylsphingosine | cytosol | - | BATRDET2_RS18395 or WP_003328386.1 | -
beta-D-Galactosyl-1,4-beta-D-glucosylceramide galactohydrolase | beta-D-Galactosyl-1,4-beta-D-glucosylceramide + H2O <-> beta D-Galactose + D-glucosyl-N-acylsphingosine | cytosol | - | WP_003328386.1 or BATRDET2_RS18395 | -
Sphingomyelin Phosphodiesterase | H2O + sphingomyelin betaine -> choline phosphate(1-) + N-acylsphingosine + H+ | cytosol | 3.1.4.12 | WP_003328637.1 or BATRDET2_RS08475 | -
Sialidase, Cytosol (Neu2) | N-acetylneuraminosyl-D-galactosyl-N-acetyl-D-galactosaminyl-(N-acetylneuraminosyl)-D-galactosyl-D-glucosylceramide dianion + H2O -> N-acetylneuraminate + ganglioside GM1 | cytosol | - | BATRDET2_RS16330 | -